Exchange and demand reactions in an organism or community that the file does not name
Subsystem of JX_bin_13_pep (JianfengLiu1/Biohydrogen_GEMs_iMeta), a genome-scale metabolic model of an organism or community that the file does not name. It holds 4 reactions.

Boundary reactions, extracellular space, both ways: Propanoyl phosphate; Salicylate; L-tartrate.

Boundary reactions, cytosol, leaves the system: Heme O C49H56FeN4O5.